# Cardiolipin Biosynthesis CL(i-16:0/i-16:0/24:0/24:0) (SMP0518863)

Organism: Mus musculus
Category: Metabolite Pathway / Metabolic

## Description
Cardiolipin (CL) is an important component of the inner mitochondrial membrane where it constitutes about 20% of the total lipid composition. It is essential for the optimal function of numerous enzymes that are involved in mitochondrial energy metabolism (Wikipedia). Cardiolipin biosynthesis occurs mainly in the mitochondria, but there also exists an alternative synthesis route for CDP-diacylglycerol that takes place in the endoplasmic reticulum. This second route may supplement this pathway. All membrane-localized enzymes are coloured dark green in the image. First, dihydroxyacetone phosphate (or glycerone phosphate) from glycolysis is used by the cytosolic enzyme glycerol-3-phosphate dehydrogenase [NAD(+)] to synthesize sn-glycerol 3-phosphate. Second, the mitochondrial outer membrane enzyme glycerol-3-phosphate acyltransferase esterifies an acyl-group to the sn-1 position of sn-glycerol 3-phosphate to form 1-acyl-sn-glycerol 3-phosphate (lysophosphatidic acid or LPA). Third, the enzyme 1-acyl-sn-glycerol-3-phosphate acyltransferase converts LPA into phosphatidic acid (PA or 1,2-diacyl-sn-glycerol 3-phosphate) by esterifying an acyl-group to the sn-2 position of the glycerol backbone. PA is then transferred to the inner mitochondrial membrane to continue cardiolipin synthesis. Fourth, magnesium-dependent phosphatidate cytidylyltransferase catalyzes the conversion of PA into CDP-diacylglycerol. Fifth, CDP-diacylglycerol--glycerol-3-phosphate 3-phosphatidyltransferase synthesizes phosphatidylglycerophosphate (PGP). Sixth, phosphatidylglycerophosphatase and protein-tyrosine phosphatase dephosphorylates PGP to form phosphatidylglycerol (PG). Last, cardiolipin synthase catalyzes the synthesis of cardiolipin by transferring a phosphatidyl group from a second CDP-diacylglycerol to PG. It requires a divalent metal cation cofactor.

## Proteins
Glycerol-3-phosphate dehydrogenase [NAD(+)], cytoplasmic (Gpd1, P13707); Glycerol-3-phosphate dehydrogenase [NAD(+)], cytoplasmic (Gpd1, Q5DTS5); 1-Acyl-sn-glycerol-3-phosphate acyltransferase epsilon (Agpat5, Q9D1E8); 1-acyl-sn-glycerol-3-phosphate acyltransferase epsilon (Agpat5, Q8CGN6); Phosphatidate cytidylyltransferase 2 (Cds2, Q99L43); Phosphatidate cytidylyltransferase 2 (Cds2, Q6NSU1); CDP-diacylglycerol--glycerol-3-phosphate 3-phosphatidyltransferase, mitochondrial (Pgs1, Q8BHF7); CDP-diacylglycerol--glycerol-3-phosphate 3-phosphatidyltransferase, mitochondrial (Pgs1, Q8R4R7); Phosphatidylglycerophosphatase and protein-tyrosine phosphatase 1 (Ptpmt1, Q66GT5); Phosphatidylglycerophosphatase and protein-tyrosine phosphatase 1 (Ptpmt1, Q9D622); Glycerol-3-phosphate acyltransferase; Cardiolipin synthase

## Genes in the diagram
Gpam, Crls1

## Metabolites
CDP-DG(24:0/24:0); CDP-DG(i-16:0/i-16:0); Coenzyme A; Cytidine monophosphate; Cytidine triphosphate; Dihydroxyacetone phosphate; Glycerol 3-phosphate; Hydrogen Ion; Isohexadecanoyl-CoA; NAD; NADH; PG(16:0/16:0); Phosphate; Pyrophosphate; Water

## Reactions among these elements
1. Dihydroxyacetone phosphate + NADH => Glycerol 3-phosphate + NAD; enzyme: Glycerol-3-phosphate dehydrogenase [NAD(+)], cytoplasmic (Gpd1)

## References
PMID 3027100, PMID 3755721, PMID 3015943, PMID 1721057, PMID 16682971, PMID 16141072